# Microbial metabolism in diverse environments - Glycomyces sp. TRM65418 (part 2 of 2)
KEGG pathway gly01120
Organism: Glycomyces sp. TRM65418 (Prokaryotes > Bacteria > Actinomycetota > Glycomyces)
Genes are placed on KEGG's reference pathway by orthology. The organism may not use every step.

Further reactions
* Porphobilinogen <=> Hydroxymethylbilane. 4 Porphobilinogen + H2O <=> Hydroxymethylbilane + 4 Ammonia (R00084, EC 2.5.1.61). Catalysed by hydroxymethylbilane synthase: hemC (K3N28_10580).
* Hydroxymethylbilane <=> Uroporphyrinogen III. Hydroxymethylbilane <=> Uroporphyrinogen III + H2O (R03165, EC 4.2.1.75). Catalysed by uroporphyrinogen-III synthase: K3N28_04675; uroporphyrinogen III methyltransferase / synthase: K3N28_10585.
* Uroporphyrinogen III <=> Precorrin 2. 2 S-Adenosyl-L-methionine + Uroporphyrinogen III <=> 2 S-Adenosyl-L-homocysteine + Precorrin 2 (R03194, EC 2.1.1.107). Catalysed by uroporphyrin-III C-methyltransferase / precorrin-2 dehydrogenase / sirohydrochlorin ferrochelatase: cobA (K3N28_07765); uroporphyrinogen III methyltransferase / synthase: K3N28_10585.
* Precorrin 2 <=> Sirohydrochlorin. Precorrin 2 + NAD+ <=> Sirohydrochlorin + NADH + H+ (R03947, EC 1.3.1.76). Catalysed by uroporphyrin-III C-methyltransferase / precorrin-2 dehydrogenase / sirohydrochlorin ferrochelatase: cobA.
* Isocitrate <=> Glyoxylate. Isocitrate <=> Succinate + Glyoxylate (R00479, EC 4.1.3.1). Catalysed by isocitrate/methylisocitrate lyase: aceA (K3N28_01975).
* 3-Phospho-D-glycerate <=> 3-Phosphonooxypyruvate. 3-Phospho-D-glycerate + NAD+ <=> 3-Phosphonooxypyruvate + NADH + H+ (R01513, EC 1.1.1.95). Catalysed by D-3-phosphoglycerate dehydrogenase / 2-oxoglutarate reductase: serA (K3N28_14475).
* D-Fructose 6-phosphate <=> D-Erythrose 4-phosphate. D-Fructose 6-phosphate + Orthophosphate <=> Acetyl phosphate + D-Erythrose 4-phosphate + H2O (R00761, EC 4.1.2.22). Catalysed by xylulose-5-phosphate/fructose-6-phosphate phosphoketolase: K3N28_02170.
* D-Fructose 6-phosphate <=> D-Fructose 1,6-bisphosphate. Diphosphate + D-Fructose 6-phosphate <=> Orthophosphate + D-Fructose 1,6-bisphosphate (R00764, EC 2.7.1.90). Catalysed by ATP-dependent phosphofructokinase / diphosphate-dependent phosphofructokinase: K3N28_03285.
* D-Ribose 5-phosphate <=> 5-Phospho-alpha-D-ribose 1-diphosphate. ATP + D-Ribose 5-phosphate <=> AMP + 5-Phospho-alpha-D-ribose 1-diphosphate (R01049, EC 2.7.6.1). Catalysed by ribose-phosphate pyrophosphokinase: K3N28_18155.
* Hydrogen sulfide + O-Acetyl-L-serine <=> Acetate + L-Cysteine. O-Acetyl-L-serine + Hydrogen sulfide <=> L-Cysteine + Acetate (R00897, EC 2.5.1.47). Catalysed by cysteine synthase: K3N28_15615.
* L-Serine <=> 5,10-Methylenetetrahydromethanopterin. L-Serine + 5,6,7,8-Tetrahydromethanopterin <=> 5,10-Methylenetetrahydromethanopterin + Glycine + H2O (R09099, EC 2.1.2.1). Catalysed by glycine hydroxymethyltransferase: K3N28_23000.
* 2-Phospho-D-glycerate <=> 3-Phospho-D-glycerate (R01518, EC 5.4.2.11). Catalysed by 2,3-bisphosphoglycerate-dependent phosphoglycerate mutase: K3N28_05500.
* alpha-D-Glucose 6-phosphate <=> beta-D-Fructose 6-phosphate (R02740, EC 5.3.1.9). Catalysed by glucose-6-phosphate isomerase: K3N28_14705; glucose/mannose-6-phosphate isomerase: K3N28_07220.
* Homogentisate <=> 4-Maleylacetoacetate. Homogentisate + Oxygen <=> 4-Maleylacetoacetate (R02519, EC 1.13.11.5). Catalysed by homogentisate 1,2-dioxygenase: K3N28_20845.
* 4-Hydroxybenzoate <=> Phenol. 4-Hydroxybenzoate <=> Phenol + CO2 (R01238, EC 4.1.1.61). Catalysed by flavin prenyltransferase: K3N28_06640.
* D-Gluconic acid <=> 6-Phospho-D-gluconate. ATP + D-Gluconic acid <=> ADP + 6-Phospho-D-gluconate (R01737, EC 2.7.1.12). Catalysed by gluconokinase: K3N28_01955.
* L-Aspartate 4-semialdehyde <=> (2S,4S)-4-Hydroxy-2,3,4,5-tetrahydrodipicolinate. L-Aspartate 4-semialdehyde + Pyruvate <=> (2S,4S)-4-Hydroxy-2,3,4,5-tetrahydrodipicolinate + H2O (R10147, EC 4.3.3.7). Catalysed by 4-hydroxy-tetrahydrodipicolinate synthase: dapA (K3N28_04195).
* Ectoine <=> 5-Hydroxyectoine. Ectoine + 2-Oxoglutarate + Oxygen <=> 5-Hydroxyectoine + Succinate + CO2 (R08050, EC 1.14.11.55). Catalysed by ectoine hydroxylase: thpD (K3N28_20635).
* 3-Oxopimeloyl-CoA <=> Glutaryl-CoA. 3-Oxopimeloyl-CoA + CoA <=> Glutaryl-CoA + Acetyl-CoA (R05586, EC 2.3.1.16). Catalysed by acetyl-CoA acyltransferase: K3N28_17005, K3N28_17465.
* Ammonia <=> L-Glutamine. ATP + L-Glutamate + Ammonia <=> ADP + Orthophosphate + L-Glutamine (R00253, EC 6.3.1.2). Catalysed by glutamine synthetase: glnA (K3N28_03415), K3N28_05410, glnA (K3N28_19080).
* Acrylic acid <=> Acrylamide. Acrylic acid + Ammonia <=> Acrylamide + H2O (R05551, EC 3.5.1.4). Catalysed by amidase: K3N28_11385, K3N28_14245.
* 3'-Phosphoadenylyl sulfate <=> Adenylyl sulfate. 3'-Phosphoadenylyl sulfate + H2O <=> Adenylyl sulfate + Orthophosphate (R00508, EC 3.1.3.7). Catalysed by 3'(2'), 5'-bisphosphate nucleotidase: K3N28_18135.
* O-Succinyl-L-homoserine + Hydrogen sulfide <=> L-Homocysteine + Succinate (R01288, EC 2.5.1.48). Catalysed by cystathionine gamma-synthase: K3N28_14250.
* Thiosulfate <=> Sulfite. Thiosulfate + Cyanide ion <=> Sulfite + Thiocyanate (R01931, EC 2.8.1.1). Catalysed by thiosulfate/3-mercaptopyruvate sulfurtransferase: K3N28_12795, K3N28_17640.
* D-Glucose 1-phosphate <=> UDP-glucose. UTP + D-Glucose 1-phosphate <=> Diphosphate + UDP-glucose (R00289, EC 2.7.7.9). Catalysed by UTP--glucose-1-phosphate uridylyltransferase: K3N28_11315.
* UDP-glucose <=> UDP-glucuronate. UDP-glucose + H2O + 2 NAD+ <=> UDP-glucuronate + 2 NADH + 2 H+ (R00286, EC 1.1.1.22). Catalysed by UDPglucose 6-dehydrogenase: K3N28_06650.
* Ethanol <=> Acetaldehyde. Ethanol + NAD+ <=> Acetaldehyde + NADH + H+ (R00754, EC 1.1.1.1). Catalysed by alcohol dehydrogenase: K3N28_00575.
* D-Fructose 1-phosphate <=> Glycerone phosphate. D-Fructose 1-phosphate <=> Glycerone phosphate + D-Glyceraldehyde (R02568, EC 4.1.2.13). Catalysed by fructose-bisphosphate aldolase, class II: fbaA.
* D-Glucose 1-phosphate <=> alpha-D-Glucose. D-Glucose 1-phosphate + H2O <=> alpha-D-Glucose + Orthophosphate (R00947, EC 3.1.3.10). Catalysed by glucose-1-phosphatase: K3N28_20020.
* alpha-D-Glucose <=> beta-D-Glucose (R01602, EC 5.1.3.3). Catalysed by aldose 1-epimerase: K3N28_16840.
* D-Glucono-1,5-lactone <=> D-Gluconic acid. D-Glucono-1,5-lactone + H2O <=> D-Gluconic acid (R01519, EC 3.1.1.17). Catalysed by gluconolactonase: K3N28_19645.
* beta-D-Glucose <=> beta-D-Glucose 6-phosphate. ATP + beta-D-Glucose <=> ADP + beta-D-Glucose 6-phosphate (R01600, EC 2.7.1.2). Catalysed by glucokinase: K3N28_03380, K3N28_22555.
* alpha-D-Glucose <=> alpha-D-Glucose 6-phosphate. ATP + alpha-D-Glucose <=> ADP + alpha-D-Glucose 6-phosphate (R01786, EC 2.7.1.2). Catalysed by glucokinase: K3N28_03380, K3N28_22555.
* myo-Inositol <=> 2,4,6/3,5-Pentahydroxycyclohexanone. myo-Inositol + NAD+ <=> 2,4,6/3,5-Pentahydroxycyclohexanone + NADH + H+ (R01183, EC 1.1.1.18). Catalysed by myo-inositol 2-dehydrogenase / D-chiro-inositol 1-dehydrogenase: K3N28_22150.
* 2,4,6/3,5-Pentahydroxycyclohexanone <=> 3D-3,5/4-Trihydroxycyclohexane-1,2-dione. 2,4,6/3,5-Pentahydroxycyclohexanone <=> 3D-3,5/4-Trihydroxycyclohexane-1,2-dione + H2O (R02782, EC 4.2.1.44). Catalysed by inosose dehydratase: K3N28_22155.
* 3D-3,5/4-Trihydroxycyclohexane-1,2-dione <=> 5-Deoxy-D-glucuronate. 3D-3,5/4-Trihydroxycyclohexane-1,2-dione + H2O <=> 5-Deoxy-D-glucuronate (R08603, EC 3.7.1.22). Catalysed by 3D-(3,5/4)-trihydroxycyclohexane-1,2-dione acylhydrolase (decyclizing): iolD (K3N28_22165).
* 5-Deoxy-D-glucuronate <=> 2-Deoxy-5-keto-D-gluconic acid (R08503, EC 5.3.1.30). Catalysed by 5-deoxy-glucuronate isomerase: iolB (K3N28_22170).
* 2-Deoxy-5-keto-D-gluconic acid <=> 2-Deoxy-5-keto-D-gluconic acid 6-phosphate. 2-Deoxy-5-keto-D-gluconic acid + ATP <=> 2-Deoxy-5-keto-D-gluconic acid 6-phosphate + ADP (R05661, EC 2.7.1.92). Catalysed by 5-dehydro-2-deoxygluconokinase: iolC (K3N28_22180).
* Benzoyl phosphate <=> Benzoate. Benzoyl phosphate + H2O <=> Benzoate + Orthophosphate (R01421, EC 3.6.1.7). Catalysed by acylphosphatase: K3N28_08515.
* Cholesterol <=> Cholest-4-en-3-one. Cholesterol + Oxygen <=> Cholest-4-en-3-one + Hydrogen peroxide (R01459, EC 1.1.3.6). Catalysed by cholesterol oxidase: K3N28_00405.
* D-Glucuronate <=> D-Fructuronate (R01482, EC 5.3.1.12). Catalysed by glucuronate isomerase: uxaC.
* Pyridoxine <=> Pyridoxal. Pyridoxine + NADP+ <=> Pyridoxal + NADPH + H+ (R01708, EC 1.1.1.65). Catalysed by pyridoxine 4-dehydrogenase: K3N28_07425, K3N28_22005.
* L-Homoserine <=> O-Phospho-L-homoserine. ATP + L-Homoserine <=> ADP + O-Phospho-L-homoserine (R01771, EC 2.7.1.39). Catalysed by homoserine kinase: thrB (K3N28_18075); homoserine kinase type II: K3N28_13940.
* O-Phospho-L-homoserine <=> L-Threonine. O-Phospho-L-homoserine + H2O <=> L-Threonine + Orthophosphate (R01466, EC 4.2.3.1). Catalysed by threonine synthase: thrC (K3N28_10535), thrC (K3N28_18080).
* L-Threonine <=> Glycine. L-Threonine <=> Glycine + Acetaldehyde (R00751, EC 4.1.2.48). Catalysed by threonine aldolase: K3N28_20340.
* L-Homoserine <=> L-Aspartate 4-semialdehyde. L-Homoserine + NAD+ <=> L-Aspartate 4-semialdehyde + NADH + H+ (R01773, EC 1.1.1.3). Catalysed by homoserine dehydrogenase: K3N28_18085.
* L-Homoserine <=> L-Aspartate 4-semialdehyde. L-Homoserine + NADP+ <=> L-Aspartate 4-semialdehyde + NADPH + H+ (R01775, EC 1.1.1.3). Catalysed by homoserine dehydrogenase: K3N28_18085.
* Pectin <=> Pectate. Pectin + n H2O <=> n Methanol + Pectate (R02362, EC 3.1.1.11). Catalysed by pectinesterase: K3N28_17765.
* Pectate <=> 4-(4-Deoxy-alpha-D-gluc-4-enuronosyl)-D-galacturonate. Pectate <=> 4-(4-Deoxy-alpha-D-gluc-4-enuronosyl)-D-galacturonate + Pectate (R02361, EC 4.2.2.2). Catalysed by pectate lyase: K3N28_02615, K3N28_03925, K3N28_03930, K3N28_23100.
* L-Rhamnose <=> L-Rhamnulose (R02437, EC 5.3.1.14). Catalysed by L-rhamnose isomerase / sugar isomerase: rhaI (K3N28_08875).
* L-Rhamnulose <=> L-Rhamnulose 1-phosphate. ATP + L-Rhamnulose <=> ADP + L-Rhamnulose 1-phosphate (R03014, EC 2.7.1.5). Catalysed by rhamnulokinase: K3N28_08885.
* D-Mannonate <=> D-Fructuronate. D-Mannonate + NAD+ <=> D-Fructuronate + NADH + H+ (R02454, EC 1.1.1.57). Catalysed by fructuronate reductase: K3N28_03940.
* epsilon-Caprolactone <=> 6-Hydroxyhexanoic acid. epsilon-Caprolactone + H2O <=> 6-Hydroxyhexanoic acid (R03751, EC 3.1.1.17). Catalysed by gluconolactonase: K3N28_19645.
* N-Succinyl-LL-2,6-diaminoheptanedioate <=> LL-2,6-Diaminoheptanedioate. N-Succinyl-LL-2,6-diaminoheptanedioate + H2O <=> Succinate + LL-2,6-Diaminoheptanedioate (R02734, EC 3.5.1.18). Catalysed by succinyl-diaminopimelate desuccinylase: dapE (K3N28_20515).
* LL-2,6-Diaminoheptanedioate <=> meso-2,6-Diaminoheptanedioate (R02735, EC 5.1.1.7). Catalysed by diaminopimelate epimerase: dapF (K3N28_17720).
* meso-2,6-Diaminoheptanedioate <=> L-Lysine. meso-2,6-Diaminoheptanedioate <=> L-Lysine + CO2 (R00451, EC 4.1.1.20). Catalysed by diaminopimelate decarboxylase: lysA (K3N28_18090).
* D-Fructose <=> D-Fructose 1-phosphate. Protein N(pi)-phospho-L-histidine + D-Fructose <=> Protein histidine + D-Fructose 1-phosphate (R03232, EC 2.7.1.202). Catalysed by fructose PTS system EIIBC or EIIC component: K3N28_08550.
* 2-Carboxy-2,5-dihydro-5-oxofuran-2-acetate <=> 2-Oxo-2,3-dihydrofuran-5-acetate. 2-Carboxy-2,5-dihydro-5-oxofuran-2-acetate <=> 2-Oxo-2,3-dihydrofuran-5-acetate + CO2 (R03470, EC 4.1.1.44). Catalysed by 4-carboxymuconolactone decarboxylase: K3N28_12890.
* D-Allose 6-phosphate <=> D-Allulose 6-phosphate (R09030, EC 5.3.1.6). Catalysed by ribose 5-phosphate isomerase B: K3N28_03560.
* 3-Hydroxy-3-(4-methylpent-3-en-1-yl)glutaryl-CoA <=> 7-Methyl-3-oxo-6-octenoyl-CoA. 3-Hydroxy-3-(4-methylpent-3-en-1-yl)glutaryl-CoA <=> 7-Methyl-3-oxo-6-octenoyl-CoA + Acetate (R08090, EC 4.1.3.4). Catalysed by hydroxymethylglutaryl-CoA lyase: K3N28_13275.
* 7-Methyl-3-oxo-6-octenoyl-CoA <=> 5-Methylhex-4-enoyl-CoA + Acetyl-CoA. 7-Methyl-3-oxo-6-octenoyl-CoA + CoA <=> 5-Methylhex-4-enoyl-CoA + Acetyl-CoA (R08091, EC 2.3.1.16). Catalysed by acetyl-CoA acyltransferase: K3N28_17005, K3N28_17465.
* 5-Methyl-3-oxo-4-hexenoyl-CoA <=> 3-Methylcrotonyl-CoA. 5-Methyl-3-oxo-4-hexenoyl-CoA + CoA <=> 3-Methylcrotonyl-CoA + Acetyl-CoA (R08095, EC 2.3.1.16). Catalysed by acetyl-CoA acyltransferase: K3N28_17005, K3N28_17465.
* O-Phospho-L-serine <=> 3-Phosphonooxypyruvate. O-Phospho-L-serine + 2-Oxoglutarate <=> 3-Phosphonooxypyruvate + L-Glutamate (R04173, EC 2.6.1.52). Catalysed by phosphoserine aminotransferase: serC (K3N28_16860).
* 2,3,4,5-Tetrahydrodipicolinate <=> (2S,4S)-4-Hydroxy-2,3,4,5-tetrahydrodipicolinate. 2,3,4,5-Tetrahydrodipicolinate + NAD+ + H2O <=> (2S,4S)-4-Hydroxy-2,3,4,5-tetrahydrodipicolinate + NADH + H+ (R04198, EC 1.17.1.8). Catalysed by 4-hydroxy-tetrahydrodipicolinate reductase: dapB (K3N28_04230).
* 2,3,4,5-Tetrahydrodipicolinate <=> (2S,4S)-4-Hydroxy-2,3,4,5-tetrahydrodipicolinate. 2,3,4,5-Tetrahydrodipicolinate + NADP+ + H2O <=> (2S,4S)-4-Hydroxy-2,3,4,5-tetrahydrodipicolinate + NADPH + H+ (R04199, EC 1.17.1.8). Catalysed by 4-hydroxy-tetrahydrodipicolinate reductase: dapB.
* 2,3,4,5-Tetrahydrodipicolinate <=> N-Succinyl-2-L-amino-6-oxoheptanedioate. Succinyl-CoA + 2,3,4,5-Tetrahydrodipicolinate + H2O <=> CoA + N-Succinyl-2-L-amino-6-oxoheptanedioate (R04365, EC 2.3.1.117). Catalysed by 2,3,4,5-tetrahydropyridine-2,6-dicarboxylate N-succinyltransferase: K3N28_20520.
* N-Succinyl-LL-2,6-diaminoheptanedioate <=> N-Succinyl-2-L-amino-6-oxoheptanedioate. N-Succinyl-LL-2,6-diaminoheptanedioate + 2-Oxoglutarate <=> N-Succinyl-2-L-amino-6-oxoheptanedioate + L-Glutamate (R04475, EC 2.6.1.17). Catalysed by acetylornithine/N-succinyldiaminopimelate aminotransferase: K3N28_02285; N-succinyldiaminopimelate aminotransferase: K3N28_09410.
* 1,2-Dichloroethane <=> 2-Chloroethanol. 1,2-Dichloroethane + H2O <=> 2-Chloroethanol + Hydrochloric acid (R05284, EC 3.8.1.5). Catalysed by haloalkane dehalogenase: K3N28_16060.
* Chloroacetaldehyde <=> Chloroacetic acid. Chloroacetaldehyde + NAD+ + H2O <=> Chloroacetic acid + NADH + H+ (R05286, EC 1.2.1.3). Catalysed by aldehyde dehydrogenase (NAD+): K3N28_06495, K3N28_16045.
* Chloroacetic acid <=> Glycolate. Chloroacetic acid + H2O <=> Glycolate + Hydrochloric acid (R05287, EC 3.8.1.2, 3.8.1.3). Catalysed by 2-haloacid dehalogenase: K3N28_10240; haloacetate dehalogenase: K3N28_01895, K3N28_12020.
* trans-1,3-Dichloropropene <=> trans-3-Chloro-2-propene-1-ol. trans-1,3-Dichloropropene + H2O <=> trans-3-Chloro-2-propene-1-ol + Hydrochloric acid (R05367, EC 3.8.1.5). Catalysed by haloalkane dehalogenase: K3N28_16060.
* trans-3-Chloro-2-propene-1-ol <=> trans-3-Chloroallyl aldehyde. trans-3-Chloro-2-propene-1-ol + NAD+ <=> trans-3-Chloroallyl aldehyde + NADH + H+ (R05233, EC 1.1.1.1). Catalysed by alcohol dehydrogenase: K3N28_00575.
* trans-3-Chloroallyl aldehyde <=> trans-3-Chloroacrylic acid. trans-3-Chloroallyl aldehyde + H2O <=> trans-3-Chloroacrylic acid + 2 H+ (R05237, EC 1.2.1.3). Catalysed by aldehyde dehydrogenase (NAD+): K3N28_06495, K3N28_16045.
* cis-1,3-Dichloropropene <=> cis-3-Chloro-2-propene-1-ol. cis-1,3-Dichloropropene + H2O <=> cis-3-Chloro-2-propene-1-ol + Hydrochloric acid (R05368, EC 3.8.1.5). Catalysed by haloalkane dehalogenase: K3N28_16060.
* cis-3-Chloro-2-propene-1-ol <=> cis-3-Chloroallyl aldehyde. cis-3-Chloro-2-propene-1-ol + NAD+ <=> cis-3-Chloroallyl aldehyde + NADH + H+ (R05234, EC 1.1.1.1). Catalysed by alcohol dehydrogenase: K3N28_00575.
* cis-3-Chloroallyl aldehyde <=> cis-3-Chloroacrylic acid. cis-3-Chloroallyl aldehyde + H2O <=> cis-3-Chloroacrylic acid + 2 H+ (R05238, EC 1.2.1.3). Catalysed by aldehyde dehydrogenase (NAD+): K3N28_06495, K3N28_16045.
* 1,3,4,6-Tetrachloro-1,4-cyclohexadiene <=> 2,4,5-Trichloro-2,5-cyclohexadiene-1-ol. 1,3,4,6-Tetrachloro-1,4-cyclohexadiene + H2O <=> 2,4,5-Trichloro-2,5-cyclohexadiene-1-ol + Hydrochloric acid (R05369, EC 3.8.1.5). Catalysed by haloalkane dehalogenase: K3N28_16060.
* 2,4,5-Trichloro-2,5-cyclohexadiene-1-ol <=> 2,5-Dichloro-2,5-cyclohexadiene-1,4-diol. 2,4,5-Trichloro-2,5-cyclohexadiene-1-ol + H2O <=> 2,5-Dichloro-2,5-cyclohexadiene-1,4-diol + Hydrochloric acid (R05370, EC 3.8.1.5). Catalysed by haloalkane dehalogenase: K3N28_16060.
* Benzoylacetyl-CoA <=> Benzoyl-CoA. Benzoylacetyl-CoA + CoA <=> Benzoyl-CoA + Acetyl-CoA (R05506, EC 2.3.1.16). Catalysed by acetyl-CoA acyltransferase: K3N28_17005, K3N28_17465.
* Phenylpropanoate <=> cis-3-(Carboxy-ethyl)-3,5-cyclo-hexadiene-1,2-diol. Phenylpropanoate + Oxygen + NADH + H+ <=> cis-3-(Carboxy-ethyl)-3,5-cyclo-hexadiene-1,2-diol + NAD+ (R06782, EC 1.14.12.19). Catalysed by 3-phenylpropionate/trans-cinnamate dioxygenase ferredoxin component: K3N28_14825.
* 1-Hydroxymethylnaphthalene <=> 1-Naphthaldehyde. 1-Hydroxymethylnaphthalene + NAD+ <=> 1-Naphthaldehyde + NADH + H+ (R06917, EC 1.1.1.1). Catalysed by alcohol dehydrogenase: K3N28_00575.
* (2-Naphthyl)methanol <=> 2-Naphthaldehyde. (2-Naphthyl)methanol + NAD+ <=> 2-Naphthaldehyde + NADH + H+ (R06927, EC 1.1.1.1). Catalysed by alcohol dehydrogenase: K3N28_00575.
* 2-Phenylacetamide <=> Phenylacetic acid. 2-Phenylacetamide + H2O <=> Phenylacetic acid + Ammonia (R02540, EC 3.5.1.4). Catalysed by amidase: K3N28_11385, K3N28_14245.
* beta-1,2,3,4,5,6-Hexachlorocyclohexane <=> beta-2,3,4,5,6-Pentachlorocyclohexanol. beta-1,2,3,4,5,6-Hexachlorocyclohexane + H2O <=> beta-2,3,4,5,6-Pentachlorocyclohexanol + Hydrochloric acid (R07669, EC 3.8.1.5). Catalysed by haloalkane dehalogenase: K3N28_16060.
* beta-2,3,4,5,6-Pentachlorocyclohexanol <=> beta-2,3,5,6-Tetrachloro-1,4-cyclohexanediol. beta-2,3,4,5,6-Pentachlorocyclohexanol + H2O <=> beta-2,3,5,6-Tetrachloro-1,4-cyclohexanediol + Hydrochloric acid (R07670, EC 3.8.1.5). Catalysed by haloalkane dehalogenase: K3N28_16060.
* Benzamide <=> Benzoate. Benzamide + H2O <=> Benzoate + Ammonia (R05590, EC 3.5.1.4). Catalysed by amidase: K3N28_11385, K3N28_14245.
* Trinitrotoluene <=> 4-Hydroxylamino-2,6-dinitrotoluene. Trinitrotoluene + 2 NADPH + 2 H+ <=> 4-Hydroxylamino-2,6-dinitrotoluene + 2 NADP+ + H2O (R08014, EC 1.-.-.-). Catalysed by N-ethylmaleimide reductase: K3N28_13440.
* Trinitrotoluene <=> 4-Hydroxylamino-2,6-dinitrotoluene. Trinitrotoluene + 2 NADH + 2 H+ <=> 4-Hydroxylamino-2,6-dinitrotoluene + 2 NAD+ + H2O (R08017, EC 1.-.-.-). Catalysed by N-ethylmaleimide reductase: K3N28_13440.
* Trinitrotoluene <=> 2-Hydroxylamino-4,6-dinitrotoluene. Trinitrotoluene + 2 NADH + 2 H+ <=> 2-Hydroxylamino-4,6-dinitrotoluene + 2 NAD+ + H2O (R08042, EC 1.-.-.-). Catalysed by N-ethylmaleimide reductase: K3N28_13440.
* Links (R)-(+)-Citronellal and Citronellate. (R)-(+)-Citronellal + NAD+ + H2O <=> Citronellate + NADH + H+ (R08087, EC 1.2.1.-). Catalysed by citronellol/citronellal dehydrogenase: K3N28_01310.
* Links (S)-(-)-Citronellal and Citronellate. (S)-(-)-Citronellal + NAD+ + H2O <=> Citronellate + NADH + H+ (R08096, EC 1.2.1.-). Catalysed by citronellol/citronellal dehydrogenase: K3N28_01310.
* L-Fucose <=> L-Fucono-1,5-lactone. L-Fucose + NAD+ <=> L-Fucono-1,5-lactone + NADH + H+ (R08926, EC 1.1.1.122). Catalysed by D-threo-aldose 1-dehydrogenase: K3N28_07290, K3N28_13335.
* L-Fucono-1,5-lactone <=> L-Fuconate. L-Fucono-1,5-lactone + H2O <=> L-Fuconate (R10689, EC 3.1.1.120). Catalysed by L-fucono-1,5-lactonase: K3N28_13340.
* L-Fuconate <=> 2-Dehydro-3-deoxy-L-fuconate. L-Fuconate <=> 2-Dehydro-3-deoxy-L-fuconate + H2O (R03688, EC 4.2.1.68). Catalysed by L-fuconate dehydratase: K3N28_03945, K3N28_13350.
* 1D-chiro-Inositol <=> 1-Keto-D-chiro-inositol. 1D-chiro-Inositol + NAD+ <=> 1-Keto-D-chiro-inositol + NADH + H+ (R09951, EC 1.1.1.369). Catalysed by myo-inositol 2-dehydrogenase / D-chiro-inositol 1-dehydrogenase: K3N28_22150.
* Links beta-Citronellol and (R)-(+)-Citronellal. beta-Citronellol + NAD+ <=> (R)-(+)-Citronellal + NADH + H+ (R10125, EC 1.1.1.-). Catalysed by citronellol/citronellal dehydrogenase: K3N28_01310.
* Links (-)-Citronellol and (S)-(-)-Citronellal. (-)-Citronellol + NAD+ <=> (S)-(-)-Citronellal + NADH + H+ (R10126, EC 1.1.1.-). Catalysed by citronellol/citronellal dehydrogenase: K3N28_01310.
* Methanesulfonic acid <=> Sulfite. Methanesulfonic acid + Reduced FMN + Oxygen <=> FMN + Sulfite + H2O + Formaldehyde (R10206, EC 1.14.14.34, 1.14.14.5). Catalysed by FMN reductase: K3N28_09575.
* 3,24-Dioxocholest-4-en-26-oyl-CoA <=> 3-Oxochol-4-en-24-oyl-CoA. 3,24-Dioxocholest-4-en-26-oyl-CoA + CoA <=> 3-Oxochol-4-en-24-oyl-CoA + Propanoyl-CoA (R13467, EC 2.3.1.16). Catalysed by acetyl-CoA acyltransferase: K3N28_17005, K3N28_17465.
* 3,22-Dioxochol-4-en-24-oyl-CoA <=> 3-Oxopregnene-20-carboxyl-CoA. 3,22-Dioxochol-4-en-24-oyl-CoA + CoA <=> 3-Oxopregnene-20-carboxyl-CoA + Acetyl-CoA (R13471, EC 2.3.1.16). Catalysed by acetyl-CoA acyltransferase: K3N28_17005, K3N28_17465.
* 3-[(3aS,4S,5R,7aS)-5-Hydroxy-7a-methyl-1-oxooctahydro-1H-inden-4-yl]-3-oxopropanoyl-CoA <=> (3aS,4S,5R,7aS)-5-Hydroxy-7a-methyl-1-oxooctahydro-1H-indene-4-carboxyl-CoA + Acetyl-CoA. 3-[(3aS,4S,5R,7aS)-5-Hydroxy-7a-methyl-1-oxooctahydro-1H-inden-4-yl]-3-oxopropanoyl-CoA + CoA <=> (3aS,4S,5R,7aS)-5-Hydroxy-7a-methyl-1-oxooctahydro-1H-indene-4-carboxyl-CoA + Acetyl-CoA (R13479, EC 2.3.1.16). Catalysed by acetyl-CoA acyltransferase: K3N28_17005, K3N28_17465.
* 9-Carboxy-6-methyl-3,7-dioxononanoyl-CoA <=> 7-Carboxy-4-methyl-5-oxoheptanoyl-CoA. 9-Carboxy-6-methyl-3,7-dioxononanoyl-CoA + CoA <=> 7-Carboxy-4-methyl-5-oxoheptanoyl-CoA + Acetyl-CoA (R13483, EC 2.3.1.16). Catalysed by acetyl-CoA acyltransferase: K3N28_17005, K3N28_17465.

Other genes on the map
* K3N28_10140: glucose 1-dehydrogenase [K22969; EC 1.1.1.47]

Modules complete in this genome
* Ectoine biosynthesis, aspartate => ectoine (M00033)
* Pentose phosphate pathway (Pentose phosphate cycle) (M00004)
* Pentose phosphate pathway, oxidative phase, glucose-6P => ribulose-5P (M00006)
* Pentose phosphate pathway, non-oxidative phase, fructose-6P => ribose-5P (M00007)
* Phosphate acetyltransferase-acetate kinase pathway, acetyl-CoA => acetate (M00579)
* CAM (Crassulacean acid metabolism), dark (M00168)
